Model Exported from COBRA Toolbox (hongzhonglu/yeast_GEM_multi_omics_analysis): Transport [c, m]
Organism: Saccharomyces cerevisiae S288C
104 reactions and 21 genes.

1. 2-oxoadipate and 2-oxoglutarate transport (r_1099)
   2-oxoadipic acid (s_0177) + 2-oxoglutarate (s_0180) <-> 2-oxoadipic acid (s_0176) + 2-oxoglutarate (s_0182)  (cytoplasm)
   Genes: ODC2 or ODC1

2. AKG transporter, mitochonrial (r_1112)
   2-oxoglutarate (s_0180) + citrate (s_0524) <-> 2-oxoglutarate (s_0182) + citrate (s_0522)  (cytoplasm)
   Genes: YHM2

3. citrate transport (r_1126)
   (S)-malate (s_0068) + citrate (s_0522) <-> (S)-malate (s_0066) + citrate (s_0524)  (cytoplasm)
   Genes: CTP1

4. citrate transport (r_1127)
   citrate (s_0522) + phosphoenolpyruvate (s_1361) <-> citrate (s_0524) + phosphoenolpyruvate (s_1360)  (cytoplasm)
   Genes: CTP1

5. citrate transport (r_1128)
   citrate (s_0522) + isocitrate (s_0941) <-> citrate (s_0524) + isocitrate (s_0940)  (cytoplasm)
   Genes: CTP1

6. 3-hexaprenyl-4,5-dihydroxybenzoate transport (r_1100)
   3-hexaprenyl-4,5-dihydroxybenzoic acid (s_0212) <-> 3-hexaprenyl-4,5-dihydroxybenzoic acid (s_0213)  (cytoplasm)

7. ADP/ATP transporter (r_1110)
   ADP (s_0394) + ATP (s_0437) <-> ADP (s_0397) + ATP (s_0434)  (cytoplasm)
   Genes: PET9 or AAC3 or AAC1

8. coenzyme A transport (r_1129)
   CoA (s_0529) -> CoA (s_0532)  (cytoplasm)
   Genes: LEU5

9. D-lactate transport (r_1137)
   (R)-lactate (s_0025) + H+ (s_0794) -> (R)-lactate (s_0027) + H+ (s_0799)  (cytoplasm)

10. D-lactate/pyruvate antiport (r_1138)
   (R)-lactate (s_0025) + pyruvate (s_1401) <-> (R)-lactate (s_0027) + pyruvate (s_1399)  (cytoplasm)

11. iron (II) transport (r_1179)
   iron(2+) (s_0924) -> iron(2+) (s_0926)  (cytoplasm)
   Genes: MRS3 or MRS4

12. isopentenyl diphosphate transport (r_1182)
   isopentenyl diphosphate (s_0943) <-> isopentenyl diphosphate (s_0945)  (cytoplasm)

13. L-glutamate transport (r_1194)
   L-glutamate (s_0991) -> L-glutamate (s_0993)  (cytoplasm)
   Genes: AGC1

14. ornithine transport (r_1237)
   H+ (s_0794) + ornithine (s_1268) -> H+ (s_0799) + ornithine (s_1266)  (cytoplasm)
   Genes: ORT1

15. pentaprenyl diphosphate transport (r_1242)
   pentaprenyl diphosphate (s_1311) <-> pentaprenyl diphosphate (s_1313)  (cytoplasm)

16. phosphate transport (r_1245)
   H+ (s_0794) + phosphate (s_1322) -> H+ (s_0799) + phosphate (s_1326)  (cytoplasm)
   Genes: PIC2 or MIR1

17. succinate-fumarate transport (r_1265)
   fumarate (s_0727) + succinate (s_1458) -> fumarate (s_0725) + succinate (s_1460)  (cytoplasm)
   Genes: SFC1

18. 2-dehydro-3-deoxy-D-arabino-heptonate7-phohsphate transport (r_1567)
   7-phospho-2-dehydro-3-deoxy-D-arabino-heptonic acid (s_0349) <-> 7-phospho-2-dehydro-3-deoxy-D-arabino-heptonic acid (s_0350)  (cytoplasm)

19. 2-dehydropantoate transport (r_1568)
   2-dehydropantoate (s_0149) <-> 2-dehydropantoate (s_0150)  (cytoplasm)

20. 2-isopropylmalate transport (r_1574)
   2-isopropylmalate (s_0162) <-> 2-isopropylmalate (s_0164)  (cytoplasm)
   Genes: OAC1

21. 2-methyl-1-butanol transport (r_1576)
   2-methylbutanol (s_0169) <-> 2-methylbutanol (s_0171)  (cytoplasm)

22. 2-methylbutanal transport (r_1579)
   2-methylbutanal (s_0166) <-> 2-methylbutanal (s_0168)  (cytoplasm)

23. 2-methylpropanal transport (r_1583)
   isobutyraldehyde (s_0937) <-> isobutyraldehyde (s_0939)  (cytoplasm)

24. 2-oxobutanoate transporter (r_1585)
   2-oxobutanoate (s_0178) <-> 2-oxobutanoate (s_0179)  (cytoplasm)
   Genes: AQR1 or JEN1

25. 2-phenylethanol transport (r_1591)
   2-phenylethanol (s_0187) <-> 2-phenylethanol (s_0185)  (cytoplasm)

26. 3-carboxy-4-methyl-2-oxopentanoate transport (r_1595)
   (2S)-2-isopropyl-3-oxosuccinate (s_0010) <-> (2S)-2-isopropyl-3-oxosuccinate (s_0011)  (cytoplasm)

27. 3-methyl-2-oxopentanoate transport (r_1596)
   (S)-3-methyl-2-oxopentanoate (s_0056) <-> (S)-3-methyl-2-oxopentanoate (s_0060)  (cytoplasm)

28. 3-methylbutanal transport (r_1600)
   3-methylbutanal (s_0234) <-> 3-methylbutanal (s_0236)  (cytoplasm)
   Note: MetaNetX ID curated (PR #220)

29. 3-octaprenyl-4-hydroxybenzoate transport (r_1601)
   3-hexaprenyl-4-hydroxybenzoic acid (s_0215) <-> 3-hexaprenyl-4-hydroxybenzoic acid (s_0216)  (cytoplasm)

30. 4-aminobenzoate transport (r_1606)
   4-aminobenzoate (s_0271) <-> 4-aminobenzoate (s_0273)  (cytoplasm)

31. 4-aminobutanal transport (r_1607)
   4-aminobutanal (s_0274) <-> 4-aminobutanal (s_0275)  (cytoplasm)

32. 4-aminobutyrate transport (r_1608)
   gamma-aminobutyrate (s_0734) <-> gamma-aminobutyrate (s_0738)  (cytoplasm)

33. 4-hydroxy-2-oxoglutarate transport (r_1609)
   4-hydroxy-2-oxoglutarate (s_0282) <-> 4-hydroxy-2-oxoglutarate (s_0283)  (cytoplasm)

34. 4-hydroxybenzoate transport (r_1611)
   4-hydroxybenzoate (s_0286) <-> 4-hydroxybenzoate (s_0287)  (cytoplasm)

35. 5-aminolevulinate transport (r_1622)
   5-aminolevulinate (s_0315) <-> 5-aminolevulinate (s_0317)  (cytoplasm)

36. acetaldehyde transport (r_1632)
   acetaldehyde (s_0361) <-> acetaldehyde (s_0359)  (cytoplasm)

37. adenine transport (r_1640)
   adenine (s_0383) <-> adenine (s_0385)  (cytoplasm)

38. asparagine transport (r_1658)
   L-asparagine (s_0969) -> L-asparagine (s_0971)  (cytoplasm)
   Genes: GNP1

39. CO2 transport (r_1696)
   CO2 (s_0456) <-> CO2 (s_0460)  (cytoplasm)

40. D-erythrose 4-phosphate transport (r_1708)
   D-erythrose 4-phosphate (s_0551) <-> D-erythrose 4-phosphate (s_0552)  (cytoplasm)

41. dhnpt transport (r_1738)
   7,8-dihydroneopterin (s_0343) <-> 7,8-dihydroneopterin (s_0344)  (cytoplasm)

42. dihydrofolate transport (r_1743)
   dihydrofolic acid (s_0625) <-> dihydrofolic acid (s_0626)  (cytoplasm)

43. dihydropteroate transport (r_1745)
   7,8-dihydropteroate (s_0347) <-> 7,8-dihydropteroate (s_0348)  (cytoplasm)
   Note: MetaNetX ID curated (PR #220)

44. dihydroxyacetone phosphate transport (r_1746)
   dihydroxyacetone phosphate (s_0632) <-> dihydroxyacetone phosphate (s_0629)  (cytoplasm)

45. ethanol transport, mitochondrial (r_1763)
   ethanol (s_0680) <-> ethanol (s_0682)  (cytoplasm)

46. farnesyl diphosphate transport (r_1766)
   farnesyl diphosphate (s_0190) <-> farnesyl diphosphate (s_0191)  (cytoplasm)

47. formate transport (r_1794)
   formate (s_0724) -> formate (s_0722)  (cytoplasm)

48. glycerol-3-phosphate shuttle (r_1809)
   glycerol 3-phosphate (s_0767) <-> glycerol 3-phosphate (s_0770)  (cytoplasm)

49. glycine transport (r_1811)
   L-glycine (s_1003) <-> L-glycine (s_1005)  (cytoplasm)
   Genes: YMC1

50. glycoaldehyde transport (r_1812)
   glycolaldehyde (s_0775) <-> glycolaldehyde (s_0777)  (cytoplasm)

51. guanine transport (r_1819)
   guanine (s_0787) <-> guanine (s_0789)  (cytoplasm)

52. guanosine transport (r_1822)
   guanosine (s_0790) -> guanosine (s_0792)  (cytoplasm)

53. hydroxymethylglutaryl-CoA transport (r_1840)
   3-hydroxy-3-methylglutaryl-CoA (s_0218) <-> 3-hydroxy-3-methylglutaryl-CoA (s_0221)  (cytoplasm)

54. indole-3-acetaldehyde transport (r_1844)
   indol-3-ylacetaldehyde (s_0850) <-> indol-3-ylacetaldehyde (s_0852)  (cytoplasm)

55. indole-3-acetate transport (r_1846)
   indole-3-acetate (s_0853) <-> indole-3-acetate (s_0854)  (cytoplasm)

56. isoamyl alcohol transport (r_1864)
   isoamylol (s_0929) <-> isoamylol (s_0931)  (cytoplasm)

57. isobutyl alcohol transport (r_1869)
   isobutanol (s_0932) <-> isobutanol (s_0934)  (cytoplasm)

58. L-alanine transport (r_1874)
   L-alanine (s_0957) -> L-alanine (s_0955)  (cytoplasm)

59. L-erythro-4-hydroxyglutamate transport (r_1884)
   erythro-4-hydroxy-L-glutamic acid (s_0677) <-> erythro-4-hydroxy-L-glutamic acid (s_0678)  (cytoplasm)

60. L-isoleucine transport (r_1898)
   L-isoleucine (s_1018) -> L-isoleucine (s_1016)  (cytoplasm)

61. L-proline transport (r_1905)
   L-proline (s_1035) <-> L-proline (s_1037)  (cytoplasm)

62. methionine transport (r_1935)
   L-methionine (s_1031) -> L-methionine (s_1029)  (cytoplasm)
   Genes: GNP1

63. NH3 transport (r_1965)
   ammonium (s_0419) <-> ammonium (s_0421)  (cytoplasm)

64. O2 transport (r_1978)
   oxygen (s_1275) <-> oxygen (s_1278)  (cytoplasm)

65. panthetheine 4'-phosphate transport (r_1996)
   pantetheine 4'-phosphate (s_1307) <-> pantetheine 4'-phosphate (s_1308)  (cytoplasm)

66. phenylacetaldehyde transport (r_2003)
   phenylacetaldehyde (s_1318) <-> phenylacetaldehyde (s_1320)  (cytoplasm)

67. phenylalanine transport (r_2004)
   L-phenylalanine (s_1032) -> L-phenylalanine (s_1034)  (cytoplasm)

68. protoporphyrinogen IX transport (r_2022)
   protoporphyrinogen (s_1384) <-> protoporphyrinogen (s_1385)  (cytoplasm)

69. PRPP transport (r_2023)
   PRPP (s_1386) <-> PRPP (s_1387)  (cytoplasm)

70. pyrophosphate transport (r_2032)
   diphosphate (s_0633) <-> diphosphate (s_0636)  (cytoplasm)

71. quinolinate transport (r_2036)
   quinolinate (s_1403) <-> quinolinate (s_1404)  (cytoplasm)

72. riboflavin transport (r_2039)
   riboflavin (s_1405) -> riboflavin (s_1407)  (cytoplasm)

73. S-adenosyl-L-homocysteine transport (r_2042)
   S-adenosyl-L-homocysteine (s_1413) <-> S-adenosyl-L-homocysteine (s_1415)  (cytoplasm)

74. serine transport (r_2045)
   L-serine (s_1039) <-> L-serine (s_1042)  (cytoplasm)
   Genes: GNP1

75. threonine transport (r_2072)
   L-threonine (s_1045) -> L-threonine (s_1047)  (cytoplasm)
   Genes: GNP1

76. tryptophan transport (r_2082)
   L-tryptophan (s_1048) -> L-tryptophan (s_1050)  (cytoplasm)

77. tryptophol transport (r_2085)
   tryptophol (s_1529) <-> tryptophol (s_1531)  (cytoplasm)

78. tyrosine transport (r_2086)
   L-tyrosine (s_1051) -> L-tyrosine (s_1053)  (cytoplasm)

79. valine transport (r_2093)
   L-valine (s_1056) <-> L-valine (s_1058)  (cytoplasm)

80. water diffusion (r_2096)
   H2O (s_0803) <-> H2O (s_0807)  (cytoplasm)

81. proton leak (r_2129)
   H+ (s_0794) -> H+ (s_0799)  (cytoplasm)

82. heme a transport (r_4040)
   heme a (s_0811) <-> heme a (s_3714)  (cytoplasm)

83. Iron-sulfur clusters transporter ATM1, mitochondrial (r_4337)
   ATP + H2O + porphyrin <-> ADP + H+ + phosphate + porphyrin  (cytoplasm)
   Genes: ATM1
   Note: added after new annotation (PR #142)

84. N-acetyl-L-glutamate transport (r_4476)
   N-acetyl-L-glutamate (s_4173) <-> N-acetyl-L-glutamate (s_1192)  (cytoplasm)
   Note: added after the Biolog update (PR #149); N-acetyl-L-glutamate_N Source

85. nicotinate transport (r_4605)
   H+ (s_0794) + nicotinate (s_1219) <-> H+ (s_0799) + nicotinate (s_1221)  (cytoplasm)

86. propionyl-CoA transport (r_4608)
   ATP + H2O + propionyl-CoA -> ADP + H+ + phosphate + propionyl-CoA  (cytoplasm)
   Note: added after Gapfilling (PR #185); unknown transporter

87. oleate transport (r_4613)
   oleate (s_1260) <-> oleate (s_3677)  (cytoplasm)

88. L-glutamine transport (r_4615)
   L-glutamine (s_0999) <-> L-glutamine (s_3755)  (cytoplasm)

89. O-acetyl-L-serine transport (r_4621)
   O-acetyl-L-serine (s_1234) <-> O-acetyl-L-serine (s_3905)  (cytoplasm)

90. hydrogen sulfide transport (r_4622)
   hydrogen sulfide (s_0841) <-> hydrogen sulfide (s_3906)  (cytoplasm)

91. L-cysteinylglycine transport (r_4623)
   H+ (s_0794) + L-cysteinylglycine (s_0983) <-> H+ (s_0799) + L-cysteinylglycine (s_3925)  (cytoplasm)

92. thiosulfate transport (r_4625)
   thiosulfate (s_4113) <-> thiosulfate (s_4010)  (cytoplasm)

93. sulphite transport (r_4626)
   sulphite (s_1469) <-> sulphite (s_4011)  (cytoplasm)

94. ethyl hexanoate transport, mitochondrial (r_4634)
   ethyl hexanoate (s_4212) <-> ethyl hexanoate (s_4221)  (cytoplasm)
   Note: added for FA ester pathways (PR #190)

95. ethyl octanoate transport, mitochondrial (r_4635)
   ethyl octanoate (s_4214) <-> ethyl octanoate (s_4222)  (cytoplasm)
   Note: added for FA ester pathways (PR #190)

96. ethyl butanoate transport, mitochondrial (r_4636)
   ethyl butanoate (s_4216) <-> ethyl butanoate (s_4223)  (cytoplasm)
   Note: added for FA ester pathways (PR #190)

97. hexyl acetate transport, mitochondrial (r_4637)
   hexyl acetate (s_4218) -> hexyl acetate (s_4224)  (cytoplasm)
   Note: added for FA ester pathways (PR #190)

98. ethyl decanoate transport, mitochondrial (r_4638)
   ethyl decanoate (s_4220) -> ethyl decanoate (s_4225)  (cytoplasm)
   Note: added for FA ester pathways (PR #190)

99. ethyl acetate transport, mitochondrial (r_4650)
   ethyl acetate (s_4231) -> ethyl acetate (s_0685)  (cytoplasm)
   Note: added for FA ester pathways (PR #190)

100. 1-propyl alcohol transport, mitochondrial (r_4655)
   propanol (s_4235) <-> propanol (s_4233)  (cytoplasm)
   Note: added for FA ester pathways (PR #190)

101. methionol transport, mitochondrial (r_4664)
   methionol (s_4241) <-> methionol (s_4239)  (cytoplasm)
   Note: added for FA ester pathways (PR #190)

102. tyrosol transport, mitochondrial (r_4673)
   tyrosol (s_4247) <-> tyrosol (s_4245)  (cytoplasm)
   Note: added for FA ester pathways (PR #190)

103. ethyl propionate transport, mitochondrial (r_4697)
   ethyl propionate (s_4253) <-> ethyl propionate (s_4261)  (cytoplasm)
   Note: added for FA ester pathways (PR #190)

104. polyphosphate transport, c-m (r_4745)
   H+ (s_0794) + polyphosphate (s_4018) <-> H+ (s_0799) + polyphosphate (s_4291)  (cytoplasm)
   Note: Volatile esters and polyphosphate curation (PR #337)

Genes: ODC2, ODC1, PET9, AAC3, AAC1, YHM2, CTP1, LEU5, MRS3, MRS4, AGC1, ORT1, PIC2, MIR1, SFC1, OAC1, AQR1, JEN1, GNP1, YMC1, ATM1